Lipoic acid metabolism in Listeria monocytogenes ATCC 19117
Subsystem of Path2Models BMID000000142525, a genome-scale metabolic model of Listeria monocytogenes ATCC 19117. It holds 2 reactions and 2 genes.
The model assigns no subsystems; reactions are grouped by the KEGG pathway of their KEGG reaction, so a group may be only a fragment of its pathway. Arrows are two-way because the pipeline did not curate directions.

reaction | equation | compartment | EC | gene rule | PMID
MNXR60509_i: R07771 | AMP + a [lipoyl-carrier protein] N6-lipoyl-L-lysine <=> lipoyl-AMP(1-) + apoprotein | intracellular | 2.7.7.63 | LMOATCC19117_0788 or LMOATCC19117_0953 | -
MNXR8719_i: ATP:lipoate adenylyltransferase | H(+) + lipoate + ATP <=> diphosphate(3-) + lipoyl-AMP(1-) | intracellular | 2.7.7.63 | LMOATCC19117_0788 or LMOATCC19117_0953 | -

Genes: LMOATCC19117_0788, LMOATCC19117_0953